L_lactis_310 (DriesClose/Validation-PaRMMoSaHN): L-threonine degradation I
Organism: an organism or community that the file does not name
4 reactions and 6 genes.

1. L-serine ammonia-lyase, EC 4.3.1.19, 4.2.1.16
   L-Serine -> Pyruvate + NH3  (cytosol)
   Genes: MAHDIM_04865 and MAHDIM_04870
   KEGG R00220, R00223; MetaNetX MNXR104339

2. propanoyl-CoA:phosphate propanoyltransferase, EC 2.3.1.222
   Phosphate + Propionyl-CoA <-> CoA + Propionyl phosphate  (cytosol)
   Genes: MAHDIM_09350
   KEGG R00921; MetaNetX MNXR102416

3. L-threonine ammonia-lyase (2-oxobutanoate-forming), EC 4.3.1.19, 4.2.1.16
   L-Threonine -> NH3 + 2-Oxobutyrate  (cytosol)
   Genes: MAHDIM_06910
   KEGG R00996; MetaNetX MNXR104714

4. ATP:branched-chain-fatty-acid 1-phosphotransferase, EC 2.7.2.7, 2.7.2.1, 2.7.2.15, 2.7.2.14
   H+ + ATP + Isobutyrate <-> ADP + 2-Methylpropionyl phosphate  (cytosol)
   Genes: MAHDIM_11590 or MAHDIM_11595
   KEGG R04002; MetaNetX MNXR108581

Genes: MAHDIM_04865, MAHDIM_04870, MAHDIM_09350, MAHDIM_06910, MAHDIM_11590, MAHDIM_11595